output_pathwaytools_HS (PaulineGHG/aucomana): chitin derivatives degradation
Organism: an organism or community that the file does not name
3 reactions and 5 genes.

1. glucosamine-6-phosphate isomerase/6-phosphogluconolactonase
   α-D-glucosamine 6-phosphate + H2O <=> β-D-fructofuranose 6-phosphate + ammonium  (cytosol)
   Genes: (CP000802_1_3932) or (CP000802_1_0721)

2. N-acetylglucosamine kinase
   N-Acetyl-D-glucosamine + ATP => N-acetyl-D-glucosamine 6-phosphate + H+ + ADP  (cytosol)
   Genes: CP000802_1_1236

3. N-acetylglucosamine-6-phosphate deacetylase
   N-acetyl-D-glucosamine 6-phosphate + H2O => D-glucosamine 6-phosphate + acetate  (cytosol)
   Genes: (CP000802_1_3327) or (CP000802_1_0720)